Organism: Saccharomyces cerevisiae S288C
Source: YMDB

Metabolites
Coenzyme A; Glycerol 3-phosphate; Pyrophosphate; LPA(16:0/0:0); Cytidine triphosphate; Palmityl-CoA; Dihydroxyacetone phosphate; Cytidine monophosphate; NADPH; NADP; hexadec-2-enoyl-CoA; palmitoyl-CoA; hydron; water; phosphate; PA(16:0/16:1(9Z)); CL(12:0/14:0/14:1(9Z)/26:1(11Z)); 1-MLCL(0:0/12:0/14:0/14:1(9Z)); 2-MLCL(12:0/14:0/14:1(9Z)/0:0); CDP-DG(12:0/14:0); CDP-DG(14:1(9Z)/26:1(11Z)); PA(12:0/14:0); PGP(16:0/16:0); PG(16:0/16:0); Glycerone phosphate

Pathway: Cardiolipin Biosynthesis CL(12:0/14:0/14:1(9Z)/26:1(11Z)) (PW006161)